Pathway: Sulfur cycle - Mycolicibacterium brumae
KEGG pathway mbrm01320
Organism: Mycolicibacterium brumae (Prokaryotes > Bacteria > Actinomycetota > Mycolicibacterium)
The steps and any description are KEGG's general ones. This genome's genes are matched to them by orthology.
Only part of this genome's gene assignments is listed here.
Class: Pathway map

Sulfur is one of the six most common chemical elements CHNOPS that constitute living organisms. This map shows a biogeochemical cycle of sulfur compounds and how different microorganisms are responsible for chemical transformations under different environments including atmospheric, hydrospheric and lithospheric environments. Details of chemical reactions and responsible enzymes are shown in map00920 for Sulfur metabolism. Here chemical transformations are represented by KEGG modules, including sulfur reduction from elemental sulfur to hydrogen sulfide by sulfur-reducing bacteria and archaea, sulfide oxidation from hydrogen sulfide to elemental sulfur by sulfur-oxidizing phototrophs, sulfur oxidataion from thiosulfate to sulfate by sulfur-oxidizing chemotrophs, dissimilatory sulfate reduction by sulfate-reducing bacteria and archaea, and assimilatory sulfate reduction by both prokaryotes and eukaryotes excluding animals.

Assimilatory sulfate reduction, sulfate => H2S (module M00176, complete in this genome):
1) Sulfate => Adenylyl sulfate. ATP + Sulfate <=> Diphosphate + Adenylyl sulfate (R00529, EC 2.7.7.4). Catalysed by bifunctional enzyme CysN/CysC: cysC (L2Z93_000952); sulfate adenylyltransferase subunit 2: cysD (L2Z93_000951).
2) Adenylyl sulfate => 3'-Phosphoadenylyl sulfate. ATP + Adenylyl sulfate <=> ADP + 3'-Phosphoadenylyl sulfate (R00509, EC 2.7.1.25). Catalysed by bifunctional enzyme CysN/CysC: cysC.
3) 3'-Phosphoadenylyl sulfate => Sulfite. Reaction R02021.
4) Sulfite => Hydrogen sulfide. Reaction R00858 or R00859.

Further reactions:
Hydrogen sulfide => L-Cysteine. O-Acetyl-L-serine + Hydrogen sulfide <=> L-Cysteine + Acetate (R00897, EC 2.5.1.47). Catalysed by cysteine synthase: cysK (L2Z93_002438).

Modules complete in this genome:
Cysteine biosynthesis, serine => cysteine (M00021)
Assimilatory sulfate reduction, sulfate => H2S (M00176)
